SRR9206360.asm1 (Gibbons-Lab/2021_microbiome_course_data): TCA cycle
Organism: an organism or community that the file does not name
5 reactions and 10 genes.
The model file names no subsystems; reactions are grouped by the subsystem or pathway that their identifiers have in BiGG, VMH, KEGG or MetaCyc, so a group may be only a fragment of its pathway.

1. FRD5, EC 1.3.99.1
   Fumarate + Menaquinol 6 => Menaquinone 6 + Succinate  (cytosol)
   MetaNetX MNXR99640

2. 2-oxoglutarate synthase (rev), EC 1.2.7.3
   2-Oxoglutarate + CoA + Oxidized ferredoxin => H+ + CO2 + Reduced ferredoxin + Succinyl-CoA  (cytosol)
   Genes: k141_14_238 and k141_14_239
   MetaNetX MNXR102196

3. Pyruvate carboxylase, EC 6.4.1.1
   ATP + Bicarbonate + Pyruvate => ADP + H+ + Oxaloacetate + Phosphate  (cytosol)
   Genes: k141_100_41 or k141_14_84 or k141_40_103 or k141_99_7 or k141_99_8 or (k141_100_41 and k141_99_8)
   Rhea 20844, 20845; KEGG R00344; MetaNetX MNXR102391

4. Pyruvate dehydrogenase (dihydrolipoamide dehydrogenase) reversible, EC 1.8.1.4
   Dihydrolipoamide + NAD+ => H+ + Lipoamide + NADH  (cytosol)
   Genes: k141_22_29 or k141_39_36 or k141_82_92
   Rhea 33059, 33060; KEGG R01698; MetaNetX MNXR100066

5. Oxoglutarate dehydrogenase (lipoamide), EC 1.2.4.2
   2-Oxoglutarate + H+ + Lipoamide <=> CO2 + S Succinyldihydrolipoamide  (cytosol)
   MetaNetX MNXR95657

Genes: k141_14_238, k141_14_239, k141_100_41, k141_14_84, k141_40_103, k141_99_7, k141_99_8, k141_22_29, k141_39_36, k141_82_92